Thiamine metabolism in Lactiplantibacillus plantarum
Subsystem of Lactobacillus plantarum strain LL441 (Tjmoutinho/Lactobacillus), a genome-scale metabolic model of Lactiplantibacillus plantarum. It holds 8 reactions and 7 genes.
The model file names no subsystems; reactions are grouped by the subsystem or pathway that their identifiers have in BiGG, VMH, KEGG or MetaCyc, so a group may be only a fragment of its pathway.

- ATP + Thiamin <=> AMP + TPP + H+ in the cytosol. ATP:thiamine diphosphotransferase (EC 2.7.6.2), encoded by 1590_._309_._peg_._3068.
- ATP + H+ + Thiamine phosphate <=> ADP + TPP in the cytosol. ATP:thiamin-phosphate phosphotransferase (EC 2.7.4.16), encoded by 1590_._309_._peg_._2018.
- H2O + Thiamin => H+ + Toxopyrimidine + 4-Methyl-5--2-hydroxyethyl-thiazole in the cytosol. Thiamin hydrolase (EC 3.5.99.2), encoded by 1590_._309_._peg_._18.
- ATP + Toxopyrimidine <=> ADP + H+ + 4-Amino-5-phosphomethyl-2-methylpyrimidine in the cytosol. ATP:4-amino-5-hydroxymethyl-2-methylpyrimidine 5-phosphotransferase (EC 2.7.1.49), encoded by 1590_._309_._peg_._1445.
- ATP + H+ + 4-Amino-5-phosphomethyl-2-methylpyrimidine <=> ADP + 4-Amino-2-methyl-5-diphosphomethylpyrimidine in the cytosol. ATP:4-amino-2-methyl-5-phosphomethylpyrimidine phosphotransferase (EC 2.7.4.7), encoded by 1590_._309_._peg_._1445.
- 4-Methyl-5--2-phosphoethyl-thiazole + 4-Amino-2-methyl-5-diphosphomethylpyrimidine <=> PPi + Thiamine phosphate in the cytosol. 2-methyl-4-amino-5-hydroxymethylpyrimidine-diphosphate:4-methyl-5-(2-phosphoethyl)-thiazole 2-methyl-4-aminopyridine-5-methenyltransferase (EC 2.5.1.3), encoded by 1590_._309_._peg_._1446.
- ATP + 4-Methyl-5--2-hydroxyethyl-thiazole <=> ADP + H+ + 4-Methyl-5--2-phosphoethyl-thiazole in the cytosol. ATP:4-methyl-5-(2-hydroxyethyl)-thiazole 2-phosphotransferase (EC 2.7.1.50), encoded by 1590_._309_._peg_._1444.
- Pyruvate + H+ + Glyceraldehyde3-phosphate => CO2 + 1-deoxy-D-xylulose5-phosphate in the cytosol. 1-Deoxy-D-xylulose-5-phosphate pyruvate-lyase (carboxylating) (EC 2.2.1.7), encoded by 1590_._309_._peg_._3225.

Genes: 1590_._309_._peg_._1446, 1590_._309_._peg_._1445, 1590_._309_._peg_._3068, 1590_._309_._peg_._18, 1590_._309_._peg_._3225, 1590_._309_._peg_._1444, 1590_._309_._peg_._2018